Path2Models BMID000000140757: Isoquinoline alkaloid biosynthesis
Organism: Buchnera aphidicola subsp. Acyrthosiphon pisum (strain LL01)
2 reactions and 1 gene.
The model assigns no subsystems; reactions are grouped by the KEGG pathway of their KEGG reaction, so a group may be only a fragment of its pathway. Arrows are two-way because the pipeline did not curate directions.

1. L-tyrosine:2-oxoglutarate aminotransferase, EC 2.6.1.1, 2.6.1.5, 2.6.1.57, 2.6.1.9
   2-oxoglutarate + L-tyrosine zwitterion <=> 3-(4-hydroxyphenyl)pyruvate + L-glutamate  (intracellular)
   Genes: CWO_00490

2. L-Tyrosine:oxygen oxidoreductase (deaminating), EC 1.4.3.2
   H(+) + H2O + dioxygen + L-tyrosine zwitterion <=> H(+) + NH4(+) + 3-(4-hydroxyphenyl)pyruvate + hydrogen peroxide  (intracellular)
   Genes: CWO_00490